# Metabolic pathways - Oxynema acuminatum (part 4 of 7)
KEGG pathway oac01100
Organism: Oxynema acuminatum (Prokaryotes > Bacteria > Cyanobacteriota > Oxynema)
The steps and any description are KEGG's general ones. This genome's genes are matched to them by orthology.

Cobalamin biosynthesis, cobyrinate a,c-diamide => cobalamin (module M00122, partly present)
Step 4: Adenosyl cobinamide <=> Adenosyl cobinamide phosphate. Adenosyl cobinamide + ATP <=> Adenosyl cobinamide phosphate + ADP (R05221, EC 2.7.1.156). Catalysed by adenosylcobinamide kinase / adenosylcobinamide-phosphate guanylyltransferase: Oscil6304_1267. Alternatively: Adenosyl cobinamide + GTP <=> Adenosyl cobinamide phosphate + GDP (R06558, EC 2.7.1.156). Catalysed by adenosylcobinamide kinase / adenosylcobinamide-phosphate guanylyltransferase: Oscil6304_1267.
Alternative to steps 3-4: Adenosyl cobyrinate hexaamide <=> Adenosyl cobinamide phosphate. Adenosyl cobyrinate hexaamide + D-1-Aminopropan-2-ol O-phosphate + ATP <=> Adenosyl cobinamide phosphate + ADP + Orthophosphate (R06529, EC 6.3.1.10). Catalysed by adenosylcobinamide-phosphate synthase: Oscil6304_4423.
Step 5: Adenosyl cobinamide phosphate <=> Adenosine-GDP-cobinamide. Adenosyl cobinamide phosphate + GTP <=> Adenosine-GDP-cobinamide + Diphosphate (R05222, EC 2.7.7.62). Catalysed by adenosylcobinamide kinase / adenosylcobinamide-phosphate guanylyltransferase: Oscil6304_1267.
Step 6: New starting compound: Dimethylbenzimidazole <=> N1-(5-Phospho-alpha-D-ribosyl)-5,6-dimethylbenzimidazole. Reaction R04148. No gene is listed for this step.
Step 7: N1-(5-Phospho-alpha-D-ribosyl)-5,6-dimethylbenzimidazole <=> alpha-Ribazole. Reaction R04594. No gene is listed for this step.
Step 8: Adenosine-GDP-cobinamide + alpha-Ribazole <=> Cobamide coenzyme. Cobamide coenzyme + GMP <=> Adenosine-GDP-cobinamide + alpha-Ribazole (R05223, EC 2.7.8.26). Catalysed by adenosylcobinamide-GDP ribazoletransferase: Oscil6304_5652.

Pimeloyl-ACP biosynthesis, BioC-BioH pathway, malonyl-ACP => pimeloyl-ACP (module M00572, partly present)
Step 1: Malonyl-[acyl-carrier protein] <=> Malonyl-[acp] methyl ester. Reaction R09543. No gene is listed for this step.
Step 2: Malonyl-[acp] methyl ester <=> 3-Ketoglutaryl-[acp] methyl ester. Malonyl-[acp] methyl ester + Malonyl-[acyl-carrier protein] <=> 3-Ketoglutaryl-[acp] methyl ester + CO2 + Acyl-carrier protein (R10115, EC 2.3.1.179). Catalysed by 3-oxoacyl-[acyl-carrier-protein] synthase II: Oscil6304_3040, Oscil6304_3598.
Step 3: 3-Ketoglutaryl-[acp] methyl ester <=> 3-Hydroxyglutaryl-[acp] methyl ester. 3-Ketoglutaryl-[acp] methyl ester + NADPH + H+ <=> 3-Hydroxyglutaryl-[acp] methyl ester + NADP+ (R10116, EC 1.1.1.100). Catalysed by 3-oxoacyl-[acyl-carrier protein] reductase: Oscil6304_0585, Oscil6304_3318.
Step 4: 3-Hydroxyglutaryl-[acp] methyl ester <=> Enoylglutaryl-[acp] methyl ester. 3-Hydroxyglutaryl-[acp] methyl ester <=> Enoylglutaryl-[acp] methyl ester + H2O (R10117, EC 4.2.1.59). Catalysed by 3-hydroxyacyl-[acyl-carrier-protein] dehydratase: Oscil6304_5970.
Step 5: Enoylglutaryl-[acp] methyl ester <=> Glutaryl-[acp] methyl ester. Enoylglutaryl-[acp] methyl ester + NADPH + H+ <=> Glutaryl-[acp] methyl ester + NADP+ (R10118, EC 1.3.1.10). Catalysed by enoyl-[acyl-carrier protein] reductase I: Oscil6304_4734.
Step 6: Glutaryl-[acp] methyl ester <=> 3-Ketopimeloyl-[acp] methyl ester. Glutaryl-[acp] methyl ester + Malonyl-[acyl-carrier protein] <=> 3-Ketopimeloyl-[acp] methyl ester + CO2 + Acyl-carrier protein (R10119, EC 2.3.1.179). Catalysed by 3-oxoacyl-[acyl-carrier-protein] synthase II: Oscil6304_3040, Oscil6304_3598.
Step 7: 3-Ketopimeloyl-[acp] methyl ester <=> 3-Hydroxypimeloyl-[acp] methyl ester. 3-Ketopimeloyl-[acp] methyl ester + NADPH + H+ <=> 3-Hydroxypimeloyl-[acp] methyl ester + NADP+ (R10120, EC 1.1.1.100). Catalysed by 3-oxoacyl-[acyl-carrier protein] reductase: Oscil6304_0585, Oscil6304_3318.
Step 8: 3-Hydroxypimeloyl-[acp] methyl ester <=> Enoylpimeloyl-[acp] methyl ester. 3-Hydroxypimeloyl-[acp] methyl ester <=> Enoylpimeloyl-[acp] methyl ester + H2O (R10121, EC 4.2.1.59). Catalysed by 3-hydroxyacyl-[acyl-carrier-protein] dehydratase: Oscil6304_5970.
Step 9: Enoylpimeloyl-[acp] methyl ester <=> Pimeloyl-[acyl-carrier protein] methyl ester. Enoylpimeloyl-[acp] methyl ester + NADPH + H+ <=> Pimeloyl-[acyl-carrier protein] methyl ester + NADP+ (R10122, EC 1.3.1.10). Catalysed by enoyl-[acyl-carrier protein] reductase I: Oscil6304_4734.
Step 10: Pimeloyl-[acyl-carrier protein] methyl ester <=> Pimeloyl-[acyl-carrier protein]. Reaction R09725. No gene is listed for this step.

De novo pyrimidine biosynthesis, glutamine (+ PRPP) => UMP (module M00051, partly present)
Step 1: L-Glutamine <=> Carbamoyl phosphate. Reaction R00575 (Oscil6304_1211, Oscil6304_0071), as in step 2 of module M00978.
Step 2: Carbamoyl phosphate <=> N-Carbamoyl-L-aspartate. Carbamoyl phosphate + L-Aspartate <=> Orthophosphate + N-Carbamoyl-L-aspartate (R01397, EC 2.1.3.2). Catalysed by aspartate carbamoyltransferase catalytic subunit: Oscil6304_3734.
Step 3: N-Carbamoyl-L-aspartate <=> (S)-Dihydroorotate. (S)-Dihydroorotate + H2O <=> N-Carbamoyl-L-aspartate (R01993, EC 3.5.2.3). Catalysed by dihydroorotase: Oscil6304_1601, Oscil6304_2424.
Step 4: (S)-Dihydroorotate <=> Orotate. (S)-Dihydroorotate + Fumarate <=> Orotate + Succinate (R01867, EC 1.3.98.1). Catalysed by dihydroorotate dehydrogenase (fumarate): Oscil6304_5924. Alternatively: (S)-Dihydroorotate + Quinone <=> Orotate + Hydroquinone (R01868, EC 1.3.5.2). Catalysed by dihydroorotate dehydrogenase: Oscil6304_4410.
Step 5: Orotate + 5-Phospho-alpha-D-ribose 1-diphosphate <=> Orotidine 5'-phosphate. Orotidine 5'-phosphate + Diphosphate <=> Orotate + 5-Phospho-alpha-D-ribose 1-diphosphate (R01870, EC 2.4.2.10). Catalysed by orotate phosphoribosyltransferase: Oscil6304_2393; uridine monophosphate synthetase: Oscil6304_5328.
Step 6: Orotidine 5'-phosphate <=> UMP. Orotidine 5'-phosphate <=> UMP + CO2 (R00965, EC 4.1.1.23). Catalysed by orotidine-5'-phosphate decarboxylase: Oscil6304_0650; uridine monophosphate synthetase: Oscil6304_5328.

Methionine biosynthesis, aspartate => homoserine => methionine (module M00017, partly present)
Step 1: L-Aspartate <=> 4-Phospho-L-aspartate. Reaction R00480 (Oscil6304_3322), as in step 1 of module M00527.
Step 2: 4-Phospho-L-aspartate <=> L-Aspartate 4-semialdehyde. Reaction R02291 (Oscil6304_1363), as in step 2 of module M00527.
Step 3: L-Aspartate 4-semialdehyde <=> L-Homoserine. Reaction R01773 (Oscil6304_0197), as in step 3 of module M00018. Alternatively: Reaction R01775 (Oscil6304_0197), as in step 3 of module M00018.
Step 4: L-Homoserine <=> O-Succinyl-L-homoserine. Succinyl-CoA + L-Homoserine <=> CoA + O-Succinyl-L-homoserine (R01777, EC 2.3.1.46). Catalysed by homoserine O-acetyltransferase/O-succinyltransferase: Oscil6304_2261.
Step 5: O-Succinyl-L-homoserine <=> L-Cystathionine. Reaction R03260. No gene is listed for this step.
Step 6: From the product of step 3: L-Homoserine <=> O-Phospho-L-homoserine. Reaction R01771 (Oscil6304_2260), as in step 4 of module M00018.
Step 7: O-Phospho-L-homoserine <=> L-Cystathionine. Reaction R13363. No gene is listed for this step.
Step 8: L-Cystathionine <=> L-Homocysteine. Reaction R01286. No gene is listed for this step.
Step 9: L-Homocysteine <=> L-Methionine. 5-Methyltetrahydrofolate + L-Homocysteine <=> Tetrahydrofolate + L-Methionine (R00946, EC 2.1.1.13). Catalysed by 5-methyltetrahydrofolate--homocysteine methyltransferase: Oscil6304_4483.

Shikimate pathway, phosphoenolpyruvate + erythrose-4P => chorismate (module M00022, partly present)
Step 1: Phosphoenolpyruvate + D-Erythrose 4-phosphate <=> 2-Dehydro-3-deoxy-D-arabino-heptonate 7-phosphate. Phosphoenolpyruvate + D-Erythrose 4-phosphate + H2O <=> 2-Dehydro-3-deoxy-D-arabino-heptonate 7-phosphate + Orthophosphate (R01826, EC 2.5.1.54). Catalysed by 3-deoxy-7-phosphoheptulonate synthase: Oscil6304_5237, Oscil6304_5578.
Step 2: 2-Dehydro-3-deoxy-D-arabino-heptonate 7-phosphate <=> 3-Dehydroquinate. 2-Dehydro-3-deoxy-D-arabino-heptonate 7-phosphate <=> 3-Dehydroquinate + Orthophosphate (R03083, EC 4.2.3.4). Catalysed by 3-dehydroquinate synthase: Oscil6304_2148.
Step 3: 3-Dehydroquinate <=> 3-Dehydroshikimate. 3-Dehydroquinate <=> 3-Dehydroshikimate + H2O (R03084, EC 4.2.1.10). Catalysed by 3-dehydroquinate dehydratase II: Oscil6304_5120.
Step 4: 3-Dehydroshikimate <=> Shikimate. Reaction R02413. No gene is listed for this step.
Step 5: Shikimate <=> Shikimate 3-phosphate. ATP + Shikimate <=> ADP + Shikimate 3-phosphate (R02412, EC 2.7.1.71). Catalysed by shikimate kinase: Oscil6304_1252.
Step 6: Shikimate 3-phosphate <=> 5-O-(1-Carboxyvinyl)-3-phosphoshikimate. Phosphoenolpyruvate + Shikimate 3-phosphate <=> Orthophosphate + 5-O-(1-Carboxyvinyl)-3-phosphoshikimate (R03460, EC 2.5.1.19). Catalysed by 3-phosphoshikimate 1-carboxyvinyltransferase: Oscil6304_5647.
Step 7: 5-O-(1-Carboxyvinyl)-3-phosphoshikimate <=> Chorismate. 5-O-(1-Carboxyvinyl)-3-phosphoshikimate <=> Chorismate + Orthophosphate (R01714, EC 4.2.3.5). Catalysed by chorismate synthase: Oscil6304_5518.

Thiamine biosynthesis, prokaryotes, AIR (+ DXP/tyrosine) => TMP/TPP (module M00127, partly present)
Step 1: Sulfur-carrier protein <=> Adenylyl-[sulfur-carrier protein]. Reaction R07459. No gene is listed for this step.
Step 2: Adenylyl-[sulfur-carrier protein] <=> Thiocarboxy-[sulfur-carrier protein]. Reaction R07461. No gene is listed for this step.
Step 3: New starting compound: L-Tyrosine <=> Iminoglycine. Reaction R10246. No gene is listed for this step.
Step 4: 1-Deoxy-D-xylulose 5-phosphate + Iminoglycine + Thiocarboxy-[sulfur-carrier protein] <=> 2-[(2R,5Z)-2-Carboxy-4-methylthiazol-5(2H)-ylidene]ethyl phosphate. 1-Deoxy-D-xylulose 5-phosphate + Iminoglycine + Thiocarboxy-[sulfur-carrier protein] <=> 2-[(2R,5Z)-2-Carboxy-4-methylthiazol-5(2H)-ylidene]ethyl phosphate + Sulfur-carrier protein + 2 H2O (R10247, EC 2.8.1.10). Catalysed by thiazole synthase: Oscil6304_3639.
Step 5: 2-[(2R,5Z)-2-Carboxy-4-methylthiazol-5(2H)-ylidene]ethyl phosphate <=> 2-(2-Carboxy-4-methylthiazol-5-yl)ethyl phosphate. Reaction R09977. No gene is listed for this step.
Step 6: New starting compound: Aminoimidazole ribotide <=> 4-Amino-2-methyl-5-(phosphooxymethyl)pyrimidine. Aminoimidazole ribotide + S-Adenosyl-L-methionine <=> 4-Amino-2-methyl-5-(phosphooxymethyl)pyrimidine + 5'-Deoxyadenosine + L-Methionine + Formate + CO (R03472, EC 4.1.99.17). Catalysed by phosphomethylpyrimidine synthase: Oscil6304_2381.
Step 7: 4-Amino-2-methyl-5-(phosphooxymethyl)pyrimidine <=> 4-Amino-5-hydroxymethyl-2-methylpyrimidine diphosphate. ATP + 4-Amino-2-methyl-5-(phosphooxymethyl)pyrimidine <=> ADP + 4-Amino-5-hydroxymethyl-2-methylpyrimidine diphosphate (R04509, EC 2.7.4.7). Catalysed by hydroxymethylpyrimidine/phosphomethylpyrimidine kinase: Oscil6304_1640.
Step 8: 4-Amino-5-hydroxymethyl-2-methylpyrimidine diphosphate + 2-(2-Carboxy-4-methylthiazol-5-yl)ethyl phosphate <=> Thiamin monophosphate. 4-Amino-5-hydroxymethyl-2-methylpyrimidine diphosphate + 2-(2-Carboxy-4-methylthiazol-5-yl)ethyl phosphate <=> Thiamin monophosphate + Diphosphate + CO2 (R10712, EC 2.5.1.3). Catalysed by thiamine-phosphate pyrophosphorylase: Oscil6304_1274.
Step 9: Thiamin monophosphate <=> Thiamin diphosphate. ATP + Thiamin monophosphate <=> ADP + Thiamin diphosphate (R00617, EC 2.7.4.16). Catalysed by thiamine-monophosphate kinase: Oscil6304_0604.

Deoxyribonucleotide biosynthesis, ADP/GDP/CDP/UDP => dATP/dGTP/dCTP/dUTP (module M00053, partly present)
Step 1: ADP <=> dADP. Reaction R02017. No gene is listed for this step.
Step 2: dADP <=> dATP. ATP + dADP <=> ADP + dATP (R01137, EC 2.7.4.6). Catalysed by nucleoside-diphosphate kinase: Oscil6304_1966.
Step 3: New starting compound: GDP <=> dGDP. Reaction R02019. No gene is listed for this step.
Step 4: dGDP <=> dGTP. ATP + dGDP <=> ADP + dGTP (R01857, EC 2.7.4.6). Catalysed by nucleoside-diphosphate kinase: Oscil6304_1966.
Step 5: New starting compound: CDP <=> dCDP. Reaction R02024. No gene is listed for this step.
Step 6: dCDP <=> dCTP. ATP + dCDP <=> ADP + dCTP (R02326, EC 2.7.4.6). Catalysed by nucleoside-diphosphate kinase: Oscil6304_1966.
Step 7: New starting compound: UDP <=> dUDP. Reaction R02018. No gene is listed for this step.
Step 8: dUDP <=> dUTP. ATP + dUDP <=> ADP + dUTP (R02331, EC 2.7.4.6). Catalysed by nucleoside-diphosphate kinase: Oscil6304_1966.

Pantothenate biosynthesis, valine/L-aspartate => pantothenate (module M00119, partly present)
Step 1: L-Valine <=> 3-Methyl-2-oxobutanoic acid. Reaction R01214. No gene is listed for this step.
Step 2: 3-Methyl-2-oxobutanoic acid <=> 2-Dehydropantoate. 5,10-Methylenetetrahydrofolate + 3-Methyl-2-oxobutanoic acid + H2O <=> Tetrahydrofolate + 2-Dehydropantoate (R01226, EC 2.1.2.11). Catalysed by 3-methyl-2-oxobutanoate hydroxymethyltransferase: Oscil6304_1598.
Step 3: 2-Dehydropantoate <=> (R)-Pantoate. (R)-Pantoate + NADP+ <=> 2-Dehydropantoate + NADPH + H+ (R02472, EC 1.1.1.169). Catalysed by 2-dehydropantoate 2-reductase: Oscil6304_5201.
Step 4: New starting compound: L-Aspartate <=> beta-Alanine. L-Aspartate <=> beta-Alanine + CO2 (R00489, EC 4.1.1.11, 4.1.1.15). Catalysed by aspartate 1-decarboxylase: Oscil6304_5363; glutamate decarboxylase: Oscil6304_3230.
Step 5: (R)-Pantoate + beta-Alanine <=> Pantothenate. ATP + (R)-Pantoate + beta-Alanine <=> AMP + Diphosphate + Pantothenate (R02473, EC 6.3.2.1). Catalysed by pantoate ligase / CMP/dCMP kinase: Oscil6304_4169.

Pyrimidine deoxyribonucleotide biosynthesis, UDP => dTTP (module M00938, partly present)
Step 1: UDP <=> dUDP. Reaction R02018. No gene is listed for this step.
Step 2: dUDP <=> dUTP. Reaction R02331 (Oscil6304_1966), as in step 8 of module M00053.
Step 3: dUTP <=> dUMP. dUTP + H2O <=> dUMP + Diphosphate (R02100, EC 3.6.1.23). Catalysed by dUTP diphosphatase: Oscil6304_4778.
Step 4: dUMP <=> dTMP. 5,10-Methylenetetrahydrofolate + dUMP + NADPH + H+ <=> Tetrahydrofolate + dTMP + NADP+ (R06613, EC 2.1.1.148). Catalysed by thymidylate synthase (FAD): Oscil6304_4779.
Step 5: dTMP <=> dTDP. Reaction R02094. No gene is listed for this step.
Step 6: dTDP <=> dTTP. ATP + dTDP <=> ADP + dTTP (R02093, EC 2.7.4.6). Catalysed by nucleoside-diphosphate kinase: Oscil6304_1966.

Adenine ribonucleotide degradation, AMP => Urate (module M00958, partly present)
Step 1: AMP <=> IMP. Reaction R00181. No gene is listed for this step.
Step 2: IMP <=> Inosine. IMP + H2O <=> Inosine + Orthophosphate (R01126, EC 3.1.3.5). Catalysed by 5'/3'-nucleotidase: Oscil6304_1479, Oscil6304_2217.
Step 3: From the substrate of step 1: AMP <=> Adenosine. AMP + H2O <=> Adenosine + Orthophosphate (R00183, EC 3.1.3.5). Catalysed by 5'/3'-nucleotidase: Oscil6304_1479, Oscil6304_2217.
Step 4: Adenosine <=> Inosine. Adenosine + H2O <=> Inosine + Ammonia (R01560, EC 3.5.4.4). Catalysed by adenosine deaminase: Oscil6304_4626, Oscil6304_5337; purine-nucleoside/S-methyl-5'-thioadenosine phosphorylase / adenosine deaminase: Oscil6304_1501.
Step 5: Inosine <=> Hypoxanthine. Inosine + Orthophosphate <=> Hypoxanthine + alpha-D-Ribose 1-phosphate (R01863, EC 2.4.2.1). Catalysed by purine-nucleoside/S-methyl-5'-thioadenosine phosphorylase / adenosine deaminase: Oscil6304_1501.
Step 6: Hypoxanthine <=> Xanthine. Reaction R01768 or R01769. No gene is listed for this step.
Step 7: Xanthine <=> Urate. Reaction R02103 or R02107. No gene is listed for this step.

Phenylalanine biosynthesis, chorismate => phenylpyruvate => phenylalanine (module M00024, partly present)
Step 1: Chorismate <=> Prephenate (R01715, EC 5.4.99.5). Catalysed by chorismate mutase: Oscil6304_1568.
Step 2: Prephenate <=> Phenylpyruvate. Prephenate <=> Phenylpyruvate + H2O + CO2 (R01373, EC 4.2.1.51). Catalysed by prephenate dehydratase: Oscil6304_4187.
Step 3: Phenylpyruvate <=> L-Phenylalanine. L-Phenylalanine + 2-Oxoglutarate <=> Phenylpyruvate + L-Glutamate (R00694, EC 2.6.1.1, 2.6.1.9). Catalysed by aspartate aminotransferase: Oscil6304_1401; histidinol-phosphate aminotransferase: Oscil6304_4941.

Methionine degradation (module M00035, partly present)
Step 1: L-Methionine <=> S-Adenosyl-L-methionine. Orthophosphate + Diphosphate + S-Adenosyl-L-methionine <=> ATP + L-Methionine + H2O (R00177, EC 2.5.1.6). Catalysed by S-adenosylmethionine synthetase: Oscil6304_2495.
Step 2: S-Adenosyl-L-methionine <=> S-Adenosyl-L-homocysteine. S-Adenosyl-L-methionine + DNA cytosine <=> S-Adenosyl-L-homocysteine + 5-Methylcytosine in DNA (R04858, EC 2.1.1.37). Catalysed by DNA (cytosine-5)-methyltransferase 1: Oscil6304_1224, Oscil6304_1315, Oscil6304_2459, Oscil6304_2561, Oscil6304_3343, Oscil6304_3429, Oscil6304_4585, Oscil6304_4875, Oscil6304_5673.
Step 3: S-Adenosyl-L-homocysteine <=> L-Homocysteine. S-Adenosyl-L-homocysteine + H2O <=> Adenosine + L-Homocysteine (R00192, EC 3.13.2.1). Catalysed by adenosylhomocysteinase: Oscil6304_3340.
Step 4: L-Serine + L-Homocysteine <=> L-Cystathionine. Reaction R01290. No gene is listed for this step.

ADP-LDmanHep biosynthesis, sedoheptulose-7P => ADP-LDmanHep (module M00064, partly present)
Step 1: Sedoheptulose 7-phosphate <=> D-glycero-beta-D-manno-Heptose 7-phosphate. Reaction R05645. No gene is listed for this step.
Step 2: D-glycero-beta-D-manno-Heptose 7-phosphate <=> D-glycero-beta-D-manno-Heptose 1,7-bisphosphate. ATP + D-glycero-beta-D-manno-Heptose 7-phosphate <=> ADP + D-glycero-beta-D-manno-Heptose 1,7-bisphosphate (R05646, EC 2.7.1.167). Catalysed by D-glycero-beta-D-manno-heptose-7-phosphate kinase: Oscil6304_2241.
Step 3: D-glycero-beta-D-manno-Heptose 1,7-bisphosphate <=> D-glycero-beta-D-manno-Heptose 1-phosphate. D-glycero-beta-D-manno-Heptose 1,7-bisphosphate + H2O <=> D-glycero-beta-D-manno-Heptose 1-phosphate + Orthophosphate (R05647, EC 3.1.3.82). Catalysed by D-glycero-D-manno-heptose 1,7-bisphosphate phosphatase: Oscil6304_1428.
Step 4: D-glycero-beta-D-manno-Heptose 1-phosphate <=> ADP-D-glycero-beta-D-manno-heptose. ATP + D-glycero-beta-D-manno-Heptose 1-phosphate <=> Diphosphate + ADP-D-glycero-beta-D-manno-heptose (R05644, EC 2.7.7.70). Catalysed by D-glycero-beta-D-manno-heptose 1-phosphate adenylyltransferase: Oscil6304_1289.
Step 5: ADP-D-glycero-beta-D-manno-heptose <=> ADP-L-glycero-beta-D-manno-heptose. Reaction R05176. No gene is listed for this step.

C1-unit interconversion, prokaryotes (module M00140, partly present)
Step 1: Tetrahydrofolate <=> 5,10-Methylenetetrahydrofolate. 5,10-Methylenetetrahydrofolate + Glycine + H2O <=> Tetrahydrofolate + L-Serine (R00945, EC 2.1.2.1). Catalysed by glycine hydroxymethyltransferase: Oscil6304_5275.
Step 2: 5,10-Methylenetetrahydrofolate <=> 5,10-Methenyltetrahydrofolate. 5,10-Methylenetetrahydrofolate + NADP+ <=> 5,10-Methenyltetrahydrofolate + NADPH (R01220, EC 1.5.1.5). Catalysed by methylenetetrahydrofolate dehydrogenase (NADP+) / methenyltetrahydrofolate cyclohydrolase: Oscil6304_4874.
Step 3: 5,10-Methenyltetrahydrofolate <=> 10-Formyltetrahydrofolate. 5,10-Methenyltetrahydrofolate + H2O <=> 10-Formyltetrahydrofolate + H+ (R01655, EC 3.5.4.9). Catalysed by methylenetetrahydrofolate dehydrogenase (NADP+) / methenyltetrahydrofolate cyclohydrolase: Oscil6304_4874.
Step 4: 10-Formyltetrahydrofolate <=> Tetrahydrofolate. Reaction R00943. No gene is listed for this step.

C4-dicarboxylic acid cycle, phosphoenolpyruvate carboxykinase type (module M00170, partly present)
Step 1: Phosphoenolpyruvate <=> Oxaloacetate. Reaction R00345 (Oscil6304_4786), as in step 1 of module M00168.
Step 2: Oxaloacetate <=> L-Aspartate. L-Aspartate + 2-Oxoglutarate <=> Oxaloacetate + L-Glutamate (R00355, EC 2.6.1.1). Catalysed by aspartate aminotransferase: Oscil6304_1401.
Step 3: L-Aspartate <=> Oxaloacetate. Reaction R00355 (Oscil6304_1401), as in step 2 of module M00170.
Step 4: Oxaloacetate <=> Phosphoenolpyruvate. ATP + Oxaloacetate <=> ADP + Phosphoenolpyruvate + CO2 (R00341, EC 4.1.1.49). Catalysed by phosphoenolpyruvate carboxykinase (ATP): Oscil6304_5335.

Isoleucine biosynthesis, pyruvate => 2-oxobutanoate (module M00535, partly present)
Step 1: Pyruvate <=> (R)-2-Methylmalate. Reaction R07399. No gene is listed for this step.
Step 2: (R)-2-Methylmalate <=> 2-Methylmaleate. (R)-2-Methylmalate <=> 2-Methylmaleate + H2O (R03896, EC 4.2.1.35). Catalysed by 3-isopropylmalate/(R)-2-methylmalate dehydratase large subunit: Oscil6304_5276; 3-isopropylmalate/(R)-2-methylmalate dehydratase small subunit: Oscil6304_5277.
Step 3: 2-Methylmaleate <=> D-erythro-3-Methylmalate. 2-Methylmaleate + H2O <=> D-erythro-3-Methylmalate (R03898, EC 4.2.1.35). Catalysed by 3-isopropylmalate/(R)-2-methylmalate dehydratase large subunit: Oscil6304_5276; 3-isopropylmalate/(R)-2-methylmalate dehydratase small subunit: Oscil6304_5277.
Step 4: D-erythro-3-Methylmalate <=> 2-Oxobutanoate. 2-Oxobutanoate + CO2 + NADH + H+ <=> D-erythro-3-Methylmalate + NAD+ (R00994, EC 1.1.1.85). Catalysed by 3-isopropylmalate dehydrogenase: Oscil6304_2469.

Thiamine salvage pathway, HMP/HET => TMP (module M00899, partly present)
Step 1: 5-(2-Hydroxyethyl)-4-methylthiazole <=> 4-Methyl-5-(2-phosphooxyethyl)thiazole. Reaction R04448. No gene is listed for this step.
Step 2: New starting compound: 4-Amino-5-hydroxymethyl-2-methylpyrimidine <=> 4-Amino-2-methyl-5-(phosphooxymethyl)pyrimidine. ATP + 4-Amino-5-hydroxymethyl-2-methylpyrimidine <=> ADP + 4-Amino-2-methyl-5-(phosphooxymethyl)pyrimidine (R03471, EC 2.7.1.49). Catalysed by hydroxymethylpyrimidine/phosphomethylpyrimidine kinase: Oscil6304_1640.
Step 3: 4-Amino-2-methyl-5-(phosphooxymethyl)pyrimidine <=> 4-Amino-5-hydroxymethyl-2-methylpyrimidine diphosphate. Reaction R04509 (Oscil6304_1640), as in step 7 of module M00127.
Step 4: 4-Amino-5-hydroxymethyl-2-methylpyrimidine diphosphate + 4-Methyl-5-(2-phosphooxyethyl)thiazole <=> Thiamin monophosphate. 4-Amino-5-hydroxymethyl-2-methylpyrimidine diphosphate + 4-Methyl-5-(2-phosphooxyethyl)thiazole <=> Diphosphate + Thiamin monophosphate (R03223, EC 2.5.1.3). Catalysed by thiamine-phosphate pyrophosphorylase: Oscil6304_1274.

Polyamine biosynthesis, arginine => agmatine => putrescine => spermidine (module M00133, partly present)
Step 1: L-Arginine <=> Agmatine. L-Arginine <=> Agmatine + CO2 (R00566, EC 4.1.1.19). Catalysed by arginine decarboxylase: Oscil6304_1965.
Step 2: Agmatine <=> Putrescine. Agmatine + H2O <=> Putrescine + Urea (R01157, EC 3.5.3.11). Catalysed by agmatinase: Oscil6304_0046.
Step 3: New starting compound: S-Adenosyl-L-methionine <=> S-Adenosylmethioninamine. Reaction R00178. No gene is listed for this step.
Step 4: S-Adenosylmethioninamine + Putrescine <=> Spermidine. Reaction R01920. No gene is listed for this step.

Acylglycerol degradation (module M00098, partly present)
Step 1: Triacylglycerol <=> 1,2-Diacyl-sn-glycerol. Triacylglycerol + H2O <=> 1,2-Diacyl-sn-glycerol + Fatty acid (R02250, EC 3.1.1.3). Catalysed by triacylglycerol lipase: Oscil6304_0634.
Step 2: 1,2-Diacyl-sn-glycerol <=> 1-Acylglycerol. 1,2-Diacyl-sn-glycerol + H2O <=> 1-Acylglycerol + Fatty acid (R02687, EC 3.1.1.3). Catalysed by triacylglycerol lipase: Oscil6304_0634.
Step 3: 1-Acylglycerol <=> Glycerol. Reaction R01351. No gene is listed for this step.

Galactose degradation, Leloir pathway, galactose => alpha-D-glucose-1P (module M00632, partly present)
Step 1: D-Galactose <=> alpha-D-Galactose. Reaction R10619. No gene is listed for this step.
Step 2: alpha-D-Galactose <=> alpha-D-Galactose 1-phosphate. ATP + alpha-D-Galactose <=> ADP + alpha-D-Galactose 1-phosphate (R01092, EC 2.7.1.6). Catalysed by galactokinase: Oscil6304_1864.
Step 3: alpha-D-Galactose 1-phosphate + UDP-glucose <=> UDP-alpha-D-galactose + D-Glucose 1-phosphate. Reaction R00955. No gene is listed for this step.
Step 4: UDP-alpha-D-galactose <=> UDP-glucose. UDP-glucose <=> UDP-alpha-D-galactose (R00291, EC 5.1.3.2). Catalysed by UDP-glucose 4-epimerase: Oscil6304_1952.

Triacylglycerol biosynthesis (module M00089, partly present)
Step 1: sn-Glycerol 3-phosphate <=> 1-Acyl-sn-glycerol 3-phosphate. Reaction R00851. No gene is listed for this step.
Step 2: 1-Acyl-sn-glycerol 3-phosphate <=> Phosphatidate. Phosphatidate + CoA <=> 1-Acyl-sn-glycerol 3-phosphate + Acyl-CoA (R02241, EC 2.3.1.51). Catalysed by 1-acyl-sn-glycerol-3-phosphate acyltransferase: Oscil6304_4893.
Step 3: Phosphatidate <=> 1,2-Diacyl-sn-glycerol. Reaction R02239. No gene is listed for this step.
Step 4: 1,2-Diacyl-sn-glycerol <=> Triacylglycerol. Triacylglycerol + CoA <=> 1,2-Diacyl-sn-glycerol + Acyl-CoA (R02251, EC 2.3.1.20). Catalysed by diacylglycerol/phytol O-acyltransferase: Oscil6304_3424.

Guanine ribonucleotide degradation, GMP => Urate (module M00959, partly present)
Step 1: GMP <=> Guanosine. GMP + H2O <=> Guanosine + Orthophosphate (R01227, EC 3.1.3.5). Catalysed by 5'/3'-nucleotidase: Oscil6304_1479, Oscil6304_2217.
Step 2: Guanosine <=> Guanine. Guanosine + Orthophosphate <=> Guanine + alpha-D-Ribose 1-phosphate (R02147, EC 2.4.2.1). Catalysed by purine-nucleoside/S-methyl-5'-thioadenosine phosphorylase / adenosine deaminase: Oscil6304_1501.
Step 3: Guanine <=> Xanthine. Reaction R01676. No gene is listed for this step.
Step 4: Xanthine <=> Urate. Reaction R02103 or R02107. No gene is listed for this step.

CDP-Abe biosynthesis, Glc-1P => CDP-Abe (module M01030, partly present)
Step 1: D-Glucose 1-phosphate <=> CDP-glucose. CTP + D-Glucose 1-phosphate <=> Diphosphate + CDP-glucose (R00956, EC 2.7.7.33). Catalysed by glucose-1-phosphate cytidylyltransferase: Oscil6304_0539, Oscil6304_3531.
Step 2: CDP-glucose <=> CDP-4-dehydro-6-deoxy-D-glucose. CDP-glucose <=> CDP-4-dehydro-6-deoxy-D-glucose + H2O (R02426, EC 4.2.1.45). Catalysed by CDP-glucose 4,6-dehydratase: Oscil6304_3532.
Step 3: CDP-4-dehydro-6-deoxy-D-glucose <=> CDP-4-dehydro-3,6-dideoxy-D-glucose. Reaction R03391 or R03392. No gene is listed for this step.
Step 4: CDP-4-dehydro-3,6-dideoxy-D-glucose <=> CDP-abequose. Reaction R08711. No gene is listed for this step.

UDP-GalNAcA biosynthesis, UDP-GlcNAc => UDP-GalNAcA (module M01036, partly present)
Step 1: UDP-N-acetyl-alpha-D-glucosamine <=> UDP-N-acetyl-2-amino-2-deoxy-D-glucuronate. UDP-N-acetyl-alpha-D-glucosamine + 2 NAD+ + H2O <=> UDP-N-acetyl-2-amino-2-deoxy-D-glucuronate + 2 NADH + 2 H+ (R00421, EC 1.1.1.136). Catalysed by UDP-N-acetyl-D-glucosamine/UDP-N-acetyl-D-galactosamine dehydrogenase: Oscil6304_3548; UDP-N-acetyl-D-glucosamine dehydrogenase: Oscil6304_1727.
Step 2: UDP-N-acetyl-2-amino-2-deoxy-D-glucuronate <=> UDP-N-acetyl-D-galactosaminuronic acid. Reaction R08706. No gene is listed for this step.
Step 3: From the substrate of step 1: UDP-N-acetyl-alpha-D-glucosamine <=> UDP-N-acetyl-D-galactosamine. Reaction R00418. No gene is listed for this step.
Step 4: UDP-N-acetyl-D-galactosamine <=> UDP-N-acetyl-D-galactosaminuronic acid. UDP-N-acetyl-D-galactosamine + 2 NAD+ + H2O <=> UDP-N-acetyl-D-galactosaminuronic acid + 2 NADH + 2 H+ (R06894, EC 1.1.1.-). Catalysed by UDP-N-acetyl-D-glucosamine/UDP-N-acetyl-D-galactosamine dehydrogenase: Oscil6304_3548.

Further reactions
3-Oxopropanoate <=> 3-Hydroxypropanoate. 3-Hydroxypropanoate + NADP+ <=> 3-Oxopropanoate + NADPH + H+ (R09289, EC 1.1.1.-). Catalysed by 3-hydroxy acid dehydrogenase / malonic semialdehyde reductase: Oscil6304_4503.
Acetaldehyde <=> Acetyl-CoA. Acetaldehyde + CoA + NAD+ <=> Acetyl-CoA + NADH + H+ (R00228, EC 1.2.1.10). Catalysed by acetaldehyde dehydrogenase / alcohol dehydrogenase: Oscil6304_2900.
Pyruvate <=> Phosphoenolpyruvate. ATP + Pyruvate + H2O <=> AMP + Phosphoenolpyruvate + Orthophosphate (R00199, EC 2.7.9.2). Catalysed by pyruvate, water dikinase: Oscil6304_1994, Oscil6304_3193, Oscil6304_5867.
2-Oxoglutarate <=> L-Glutamate. L-Glutamate + NADP+ + H2O <=> 2-Oxoglutarate + Ammonia + NADPH + H+ (R00248, EC 1.4.1.13, 1.4.1.3, 1.4.1.4). Catalysed by glutamate dehydrogenase (NAD(P)+): Oscil6304_5606; glutamate dehydrogenase (NADP+): Oscil6304_2450; glutamate synthase (NADPH) small chain: Oscil6304_3495.
5'-Methylthioadenosine <=> S-Methyl-5-thio-D-ribose 1-phosphate. 5'-Methylthioadenosine + Orthophosphate <=> Adenine + S-Methyl-5-thio-D-ribose 1-phosphate (R01402, EC 2.4.2.28). Catalysed by 5'-methylthioadenosine phosphorylase: Oscil6304_0927; purine-nucleoside/S-methyl-5'-thioadenosine phosphorylase / adenosine deaminase: Oscil6304_1501.
S-Methyl-5-thio-D-ribose 1-phosphate <=> S-Methyl-5-thio-D-ribulose 1-phosphate (R04420, EC 5.3.1.23). Catalysed by methylthioribose-1-phosphate isomerase: Oscil6304_0660.
2-Hydroxy-3-keto-5-methylthiopentenyl-1-phosphate <=> 1,2-Dihydroxy-5-(methylthio)pent-1-en-3-one. 2-Hydroxy-3-keto-5-methylthiopentenyl-1-phosphate + H2O <=> 1,2-Dihydroxy-5-(methylthio)pent-1-en-3-one + Orthophosphate (R07394, EC 3.1.3.87). Catalysed by 2-hydroxy-3-keto-5-methylthiopentenyl-1-phosphate phosphatase: Oscil6304_0742.
trans-Anhydromevalonate 5-phosphate <=> Isopentenyl phosphate. trans-Anhydromevalonate 5-phosphate <=> Isopentenyl phosphate + CO2 (R12895, EC 4.1.1.126). Catalysed by flavin prenyltransferase: Oscil6304_3260.
(5S,6S)-6-Amino-5-hydroxycyclohexa-1,3-diene-1-carboxylate <=> (1R,6S)-6-Amino-5-oxocyclohex-2-ene-1-carboxylate (R09707, EC 5.3.3.17). Catalysed by trans-2,3-dihydro-3-hydroxyanthranilate isomerase: Oscil6304_5498.
5-Oxopentanoate <=> Glutarate. 5-Oxopentanoate + NAD+ + H2O <=> Glutarate + NADH + H+ (R02401, EC 1.2.1.20). Catalysed by succinate-semialdehyde dehydrogenase / glutarate-semialdehyde dehydrogenase: Oscil6304_4956.
UDP-N-acetyl-alpha-D-glucosamine <=> UDP-3-O-(3-hydroxytetradecanoyl)-N-acetylglucosamine. (3R)-3-Hydroxytetradecanoyl-[acyl-carrier protein] + UDP-N-acetyl-alpha-D-glucosamine <=> Acyl-carrier protein + UDP-3-O-(3-hydroxytetradecanoyl)-N-acetylglucosamine (R04567, EC 2.3.1.129). Catalysed by UDP-N-acetylglucosamine acyltransferase: Oscil6304_5971.
UDP-3-O-(3-hydroxytetradecanoyl)-N-acetylglucosamine <=> UDP-3-O-(3-hydroxytetradecanoyl)-D-glucosamine. UDP-3-O-(3-hydroxytetradecanoyl)-N-acetylglucosamine + H2O <=> UDP-3-O-(3-hydroxytetradecanoyl)-D-glucosamine + Acetate (R04587, EC 3.5.1.108). Catalysed by UDP-3-O-[3-hydroxymyristoyl] N-acetylglucosamine deacetylase: Oscil6304_5969.
UDP-3-O-(3-hydroxytetradecanoyl)-D-glucosamine <=> UDP-2,3-bis(3-hydroxytetradecanoyl)glucosamine. UDP-3-O-(3-hydroxytetradecanoyl)-D-glucosamine + (3R)-3-Hydroxytetradecanoyl-[acyl-carrier protein] <=> UDP-2,3-bis(3-hydroxytetradecanoyl)glucosamine + Acyl-carrier protein (R04550, EC 2.3.1.191). Catalysed by UDP-3-O-[3-hydroxymyristoyl] glucosamine N-acyltransferase: Oscil6304_2418.
UDP-2,3-bis(3-hydroxytetradecanoyl)glucosamine + Lipid X <=> Lipid A disaccharide. UDP-2,3-bis(3-hydroxytetradecanoyl)glucosamine + Lipid X <=> UDP + Lipid A disaccharide (R04606, EC 2.4.1.182). Catalysed by lipid-A-disaccharide synthase: Oscil6304_5972.
D-Ribulose 1,5-bisphosphate <=> 2-Phosphoglycolate + 3-Phospho-D-glycerate. D-Ribulose 1,5-bisphosphate + Oxygen <=> 3-Phospho-D-glycerate + 2-Phosphoglycolate (R03140, EC 4.1.1.39). Catalysed by ribulose-bisphosphate carboxylase large chain: Oscil6304_0955; ribulose-bisphosphate carboxylase small chain: Oscil6304_0953.
2-Phosphoglycolate <=> Glycolate. 2-Phosphoglycolate + H2O <=> Glycolate + Orthophosphate (R01334, EC 3.1.3.18). Catalysed by phosphoglycolate phosphatase: Oscil6304_2494, Oscil6304_3012.
